Model Exported from COBRA Toolbox (hongzhonglu/yeast_GEM_multi_omics_analysis): N-glycan biosynthesis
Organism: Saccharomyces cerevisiae S288C
10 reactions and 20 genes.

reaction | equation | compartment | EC | gene rule | PMID
alpha 1,2-mannosyltransferase | beta-D-mannosyldiacetylchitobiosyldiphosphodolichol + GDP-alpha-D-mannose + H+ → alpha-D-mannosyl-beta-D-mannosyldiacetylchitobiosyldiphosphodolichol + GDP | cytoplasm | - | KTR4 [YBR199W] or KTR3 [YBR205W] or KRE2 [YDR483W] or YUR1 [YJL139C] or KTR2 [YKR061W] or KTR5 [YNL029C] or KTR1 [YOR099W] or KTR6 [YPL053C] | -
dolichol kinase | CTP + dolichol + H+ → CDP + dolichyl phosphate | cytoplasm | - | SEC59 [YMR013C] | -
dolichyl-phosphate D-mannosyltransferase | dolichyl phosphate + GDP-alpha-D-mannose → dolichyl D-mannosyl phosphate + GDP + H+ | cytoplasm | - | DPM1 [YPR183W] | -
dolichyl-phosphate-mannose--protein mannosyltransferase | dolichyl D-mannosyl phosphate → dolichyl phosphate + mannan | cytoplasm | - | (PMT2 [YAL023C] and PMT1 [YDL095W]) or PMT5 [YDL093W] or PMT4 [YJR143C] or PMT3 [YOR321W] | -
UDP-N-acetyl-D-glucosamine:dolichyl-phosphate N-acetyl-D-glucosamine phosphotransferase | dolichyl phosphate + UDP-N-acetyl-alpha-D-glucosamine ⇌ N-Acetyl-D-glucosaminyldiphosphodolichol + UMP | cytoplasm | - | ALG7 [YBR243C] | -
Alpha-1,2-mannosyltransferase ALG9 (EC 2.4.1.259) (EC 2.4.1.261) (Asparagine-linked glycosylation protein 9) (Dol-P-Man:Man(6)GlcNAc(2)-PP-Dol alpha-1,2-mannosyltransferase) (Dol-P-Man:Man(8)GlcNAc(2)-PP-Dol alpha-1,2-mannosyltransferase) | dolichyl D-mannosyl phosphate + G10595 ⇌ dolichyl phosphate + G10596 | cytoplasm | - | ALG9 [YNL219C] | -
Alpha-1,2-mannosyltransferase ALG9 (EC 2.4.1.259) (EC 2.4.1.261) (Asparagine-linked glycosylation protein 9) (Dol-P-Man:Man(6)GlcNAc(2)-PP-Dol alpha-1,2-mannosyltransferase) (Dol-P-Man:Man(8)GlcNAc(2)-PP-Dol alpha-1,2-mannosyltransferase) | dolichyl D-mannosyl phosphate + G10597 ⇌ dolichyl phosphate + G00007 | cytoplasm | - | ALG9 [YNL219C] | -
Dol-P-Man:Man(7)GlcNAc(2)-PP-Dol alpha-1,6-mannosyltransferase (EC 2.4.1.260) (Asparagine-linked glycosylation protein 12) (Dolichyl-P-Man:Man(7)GlcNAc(2)-PP-dolichyl-alpha-1,6-mannosyltransferase) (Extracellular mutant protein 39) (Mannosyltransferase ALG12) | dolichyl D-mannosyl phosphate + G10596 ⇌ dolichyl phosphate + G10597 | cytoplasm | - | ALG12 [YNR030W] | -
dolichyl beta-D-glucosyl phosphate:D-Man-alpha-(1->2)-D-Man-alpha-(1->2)-D-Man-alpha-(1->3)-[D-Man-alpha-(1->2)-D-Man-alpha-(1->3)-[D-Man-alpha-(1->2)-D-Man-alpha-(1->6)]-D-Man-alpha-(1->6)]-D-Man-beta-(1->4)-D-GlcNAc-beta-(1->4)-D-GlcNAc-diphosphodolichol alpha-1,3-glucosyltransferase | H+ + Dolichyl beta-D-glucosyl phosphate + G00007 ⇌ dolichyl phosphate + G10598 | cytoplasm | - | ALG6 [YOR002W] | -
dolichyl beta-D-glucosyl phosphate:D-Glc-alpha-(1->3)-D-Man-alpha-(1->2)-D-Man-alpha-(1->2)-D-Man-alpha-(1->3)-[D-Man-alpha-(1->2)-D-Man-alpha-(1->3)-[D-Man-alpha-(1->2)-D-Man-alpha-(1->6)]-D-Man-alpha-(1->6)]-D-Man-beta-(1->4)-D-GlcNAc-beta-(1->4)-D-GlcNAc-diphosphodolichol alpha-1,3-glucosyltransferase | H+ + Dolichyl beta-D-glucosyl phosphate + G10598 ⇌ dolichyl phosphate + G10599 | cytoplasm | - | ALG8 [YOR067C] | -

Genes: KTR4, KTR3, KRE2, YUR1, KTR2, KTR5, KTR1, KTR6, SEC59, DPM1, PMT2, PMT1, PMT5, PMT4, PMT3, ALG7, ALG9, ALG12, ALG6, ALG8